One subsystem of GCA_900637515.1 (dienerlab/2026_strain_course), a genome-scale metabolic model of an organism or community that the file does not name: 9 reactions and 1 gene.

1. (3R)-3-Hydroxyacyl-CoA:NADP+ oxidoreductase, EC 1.1.1.36
   NADP + (R)-3-Hydroxyacyl-CoA <-> H+ + NADPH + 3-Oxoacyl-CoA  (cytosol)
   Genes: LR134375_1_215

2. 3_Hydroxybutyryl_CoA_reductase, EC 1.1.1.36
   NAD + M_3_Hydroxybutyryl_CoA <-> 2 H+ + NADH + Acetoacetyl-CoA  (cytosol)
   Genes: LR134375_1_215

3. (R)-3-Hydroxybutanoyl-CoA:NADP+ oxidoreductase, EC 1.1.1.36
   H+ + NADPH + Acetoacetyl-CoA -> NADP + (R)-3-Hydroxybutanoyl-CoA  (cytosol)
   Genes: LR134375_1_215

4. (S)-3-Hydroxybutanoyl-CoA:NADP+ oxidoreductase, EC 1.1.1.36
   2 H+ + NADPH + Acetoacetyl-CoA -> NADP + 3-Hydroxybutanoyl-CoA  (cytosol)
   Genes: LR134375_1_215

5. (3R)-3-Hydroxyacyl-CoA:NADP+ oxidoreductase, EC 1.1.1.36
   H+ + NADPH + 3-Oxodecanoyl-CoA <-> NADP + (R)-Hydroxydecanoyl-CoA  (cytosol)
   Genes: LR134375_1_215

6. (R)-Hydroxyacyl-CoA:NADP oxidoreductase, EC 1.1.1.36
   H+ + NADPH + 3-Oxododecanoyl-CoA <-> NADP + (R)-3-Hydroxydodecanoyl-CoA  (cytosol)
   Genes: LR134375_1_215

7. (3R)-3-Hydroxyacyl-CoA:NADP+ oxidoreductase, EC 1.1.1.36
   H+ + NADPH + 3-Oxotetradecanoyl-CoA <-> NADP + (R)-3-hydroxytetradecanoyl-coa  (cytosol)
   Genes: LR134375_1_215

8. (3R)-3-Hydroxyacyl-CoA:NADP+ oxidoreductase, EC 1.1.1.36
   H+ + NADPH + 3-Oxohexanoyl-CoA <-> NADP + (R)-Hydroxyhexanoyl-CoA  (cytosol)
   Genes: LR134375_1_215

9. (3R)-3-Hydroxyacyl-CoA:NADP+ oxidoreductase, EC 1.1.1.36
   H+ + NADPH + 3-Oxooctanoyl-CoA <-> NADP + (R)-Hydroxyoctanoyl-CoA  (cytosol)
   Genes: LR134375_1_215

Subsystem: 4-oxopentanoate degradation